One subsystem of AGORA2 Helicobacter pylori Hp M9, a genome-scale metabolic model of Helicobacter pylori Hp M9, version 2.01: 4 reactions and 2 genes.
Reactions are grouped by the subsystem they have in other AGORA2 strains.

1. Chloramphenicol Microbiota nitroreduction
   Chloramphenicol + proton + Nicotinamide adenine dinucleotide phosphate - reduced <=> Water + Nicotinamide adenine dinucleotide phosphate + Nitrosochloramphenicol  (cytoplasm)
   Genes: 992125.3.753.peg or 992125.3.754.peg

2. Cytochrome Cbb3 oxidase (Ubiquinol), periplasmatic
   4 proton [cytoplasm] + 0.5 O2 [cytoplasm] + Ubiquinol-8 [cytoplasm] => Water [cytoplasm] + 4 proton [periplasm] + Ubiquinone-8 [cytoplasm]

3. Clonazepam Microbiota nitroreduction
   Clonazepam + 3 proton + 3 Nicotinamide adenine dinucleotide phosphate - reduced <=> 7-Aminoclonazepam + 2 Water + 3 Nicotinamide adenine dinucleotide phosphate  (cytoplasm)
   Genes: 992125.3.753.peg or 992125.3.754.peg

4. Nitrazepam Microbiota nitroreduction
   3 proton + 3 Nicotinamide adenine dinucleotide phosphate - reduced + Nitrazepam, Benzalin, Neozepam <=> 7-Amino Nitrozepam + 2 Water + 3 Nicotinamide adenine dinucleotide phosphate  (cytoplasm)
   Genes: 992125.3.753.peg or 992125.3.754.peg

Genes: 992125.3.753.peg, 992125.3.754.peg

Subsystem: Drug metabolism